SRR9220527.asm1 (Gibbons-Lab/2021_microbiome_course_data): Nucleotides
Organism: an organism or community that the file does not name
7 reactions and 5 genes.
The model file names no subsystems; reactions are grouped by the subsystem or pathway that their identifiers have in BiGG, VMH, KEGG or MetaCyc, so a group may be only a fragment of its pathway.

1. Adenylate kinase (d form) (ADKd)
   DAMP + DATP ⇌ 2 DADP  (cytosol)
   Genes: k141_22_94
   MetaNetX MNXR95454

2. ADPglucose diphosphatase (ADPGLC), EC 3.6.1.13, 3.6.1.21, 3.6.1.9
   ADPglucose + H2O → AMP + D-Glucose 1-phosphate + 2 H+  (cytosol)
   Genes: k141_48_7
   KEGG R00951; MetaNetX MNXR95478

3. 3'-Phospho-5'-adenylyl sulfate 3'-phosphohydrolase (BPNT2), EC 3.1.3.7
   H2O + 3'-Phosphoadenylyl sulfate → Adenosine 5'-phosphosulfate + Phosphate  (cytosol)
   Genes: k141_32_8
   KEGG R00508; MetaNetX MNXR96322

4. Adenylate kinase (CPK1)
   CMP + CTP ⇌ 2 CDP  (cytosol)
   Genes: k141_22_94
   MetaNetX MNXR96876

5. Adenylate kinase (CYTK2_1)
   CTP + DCMP ⇌ CDP + DCDP  (cytosol)
   Genes: k141_22_94
   MetaNetX MNXR97054

6. Nucleoside-diphosphate kinase (ATP dIDP) (NDPK10), EC 2.7.4.6
   ATP + DIDP; 2'-deoxyinosine-5'-diphosphate(3-) ⇌ ADP + DITP(4-)  (cytosol)
   Genes: k141_20_272
   Rhea 30939, 30940; KEGG R03530; MetaNetX MNXR101934

7. Sulfate adenylyltransferase (SADT), EC 2.7.7.4
   ATP + H+ + Sulfate → Adenosine 5'-phosphosulfate + Diphosphate  (cytosol)
   Genes: k141_30_58
   Rhea 18133, 18134; KEGG R00529; MetaNetX MNXR104240

Genes: k141_22_94, k141_48_7, k141_32_8, k141_20_272, k141_30_58